Pathway: Biosynthesis of cofactors - Nonomuraea gerenzanensis
KEGG pathway ngn01240
Organism: Nonomuraea gerenzanensis (Prokaryotes > Bacteria > Actinomycetota > Nonomuraea)
Genes are placed on KEGG's reference pathway by orthology. The organism may not use every step.
Only part of this genome's gene assignments is listed here.
Class: Pathway map

## Coenzyme A biosynthesis, pantothenate => CoA (module M00120, complete in this genome)
Step 1: Pantothenate => D-4'-Phosphopantothenate. ATP + Pantothenate <=> ADP + D-4'-Phosphopantothenate (R03018, EC 2.7.1.33). Catalysed by type I pantothenate kinase: coaA (LCN96_04935).
Step 2: D-4'-Phosphopantothenate => (R)-4'-Phosphopantothenoyl-L-cysteine. CTP + D-4'-Phosphopantothenate + L-Cysteine <=> CMP + Diphosphate + (R)-4'-Phosphopantothenoyl-L-cysteine (R04231, EC 6.3.2.5). Catalysed by phosphopantothenoylcysteine decarboxylase / phosphopantothenate---cysteine ligase: coaBC (LCN96_18155).
Step 3: (R)-4'-Phosphopantothenoyl-L-cysteine => Pantetheine 4'-phosphate. (R)-4'-Phosphopantothenoyl-L-cysteine <=> Pantetheine 4'-phosphate + CO2 (R03269, EC 4.1.1.36). Catalysed by phosphopantothenoylcysteine decarboxylase / phosphopantothenate---cysteine ligase: coaBC.
Step 4: Pantetheine 4'-phosphate => Dephospho-CoA. ATP + Pantetheine 4'-phosphate <=> Diphosphate + Dephospho-CoA (R03035, EC 2.7.7.3). Catalysed by pantetheine-phosphate adenylyltransferase: coaD (LCN96_47575).
Step 5: Dephospho-CoA => CoA. ATP + Dephospho-CoA <=> ADP + CoA (R00130, EC 2.7.1.24). Catalysed by dephospho-CoA kinase: coaE (LCN96_18880).

## Heme biosynthesis, plants and bacteria, glutamate => heme (module M00121, complete in this genome)
Step 1: L-Glutamate => L-Glutamyl-tRNA(Glu). tRNA(Glu) + L-Glutamate + ATP <=> L-Glutamyl-tRNA(Glu) + Diphosphate + AMP (R05578, EC 6.1.1.17). Catalysed by glutamyl-tRNA synthetase: gltX (LCN96_47730).
Step 2: L-Glutamyl-tRNA(Glu) => (S)-4-Amino-5-oxopentanoate. Reaction R04109.
Step 3: (S)-4-Amino-5-oxopentanoate => 5-Aminolevulinate. Reaction R02272.
Step 4: 5-Aminolevulinate => Porphobilinogen. 2 5-Aminolevulinate <=> Porphobilinogen + 2 H2O (R00036, EC 4.2.1.24). Catalysed by porphobilinogen synthase: hemB (LCN96_02240).
Step 5: Porphobilinogen => Hydroxymethylbilane. 4 Porphobilinogen + H2O <=> Hydroxymethylbilane + 4 Ammonia (R00084, EC 2.5.1.61). Catalysed by hydroxymethylbilane synthase: hemC (LCN96_02230), hemC (LCN96_33440).
Step 6: Hydroxymethylbilane => Uroporphyrinogen III. Reaction R03165.
Step 7: Uroporphyrinogen III => Coproporphyrinogen III. Uroporphyrinogen III <=> Coproporphyrinogen III + 4 CO2 (R03197, EC 4.1.1.37). Catalysed by uroporphyrinogen decarboxylase: hemE (LCN96_41155).
Step 8: Coproporphyrinogen III => Protoporphyrinogen IX. Reaction R03220 or R06895.
Step 9: Protoporphyrinogen IX => Protoporphyrin. Protoporphyrinogen IX + 3 Oxygen <=> Protoporphyrin + 3 Hydrogen peroxide (R03222, EC 1.3.3.4). Catalysed by protoporphyrinogen/coproporphyrinogen III oxidase: hemG (LCN96_41145).
Step 10: Protoporphyrin => Heme. Reaction R00310.

## Lipoic acid biosynthesis, plants and bacteria, octanoyl-ACP => dihydrolipoyl-E2/H (module M00881, complete in this genome)
Step 1: Octanoyl-[acp] => [Lipoyl-carrier protein E2]-N6-octanoyl-L-lysine. Octanoyl-[acp] + Lipoyl-carrier protein E2 <=> [Lipoyl-carrier protein E2]-N6-octanoyl-L-lysine + Acyl-carrier protein (R12427, EC 2.3.1.181). Catalysed by lipoyl(octanoyl) transferase: lipB (LCN96_03225), lipB (LCN96_17400).
Step 2: [Lipoyl-carrier protein E2]-N6-octanoyl-L-lysine => Enzyme N6-(dihydrolipoyl)lysine. [Lipoyl-carrier protein E2]-N6-octanoyl-L-lysine + [Fe-S] cluster scaffold protein carrying a [4Fe-4S]2+ cluster + 2 S-Adenosyl-L-methionine + 2 Reduced [2Fe-2S] ferredoxin + 8 H+ <=> Enzyme N6-(dihydrolipoyl)lysine + [Fe-S] cluster scaffold protein + 2 Hydrogen sulfide + 4 Fe2+ + 2 L-Methionine + 2 5'-Deoxyadenosine + 2 Oxidized [2Fe-2S] ferredoxin (R12423, EC 2.8.1.8). Catalysed by lipoyl synthase: lipA (LCN96_17390).
Step 3: From the substrate of step 1: Octanoyl-[acp] => [Glycine cleavage system H]-N6-octanoyl-L-lysine. Octanoyl-[acp] + Glycine cleavage system H <=> [Glycine cleavage system H]-N6-octanoyl-L-lysine + Acyl-carrier protein (R12428, EC 2.3.1.181). Catalysed by lipoyl(octanoyl) transferase: lipB.
Step 4: [Glycine cleavage system H]-N6-octanoyl-L-lysine => Dihydrolipoylprotein. [Glycine cleavage system H]-N6-octanoyl-L-lysine + [Fe-S] cluster scaffold protein carrying a [4Fe-4S]2+ cluster + 2 S-Adenosyl-L-methionine + 2 Reduced [2Fe-2S] ferredoxin + 8 H+ <=> Dihydrolipoylprotein + [Fe-S] cluster scaffold protein + 2 Hydrogen sulfide + 4 Fe2+ + 2 L-Methionine + 2 5'-Deoxyadenosine + 2 Oxidized [2Fe-2S] ferredoxin (R12424, EC 2.8.1.8). Catalysed by lipoyl synthase: lipA.

## Adenine ribonucleotide biosynthesis, IMP => ADP,ATP (module M00049, complete in this genome)
Step 1: IMP => N6-(1,2-Dicarboxyethyl)-AMP. Reaction R01135.
Step 2: N6-(1,2-Dicarboxyethyl)-AMP => AMP. N6-(1,2-Dicarboxyethyl)-AMP <=> Fumarate + AMP (R01083, EC 4.3.2.2). Catalysed by adenylosuccinate lyase: purB (LCN96_27485).
Step 3: AMP => ADP. Reaction R00127 or R00333.
Step 4: ADP => ATP. ATP + NDP <=> ADP + Nucleoside triphosphate (R00331, EC 2.7.4.6). Catalysed by nucleoside-diphosphate kinase: ndk (LCN96_43630).

## Menaquinone biosynthesis, chorismate (+ polyprenyl-PP) => menaquinol (module M00116, partly present)
Step 1: Chorismate <=> Isochorismate (R01717, EC 5.4.4.2). Catalysed by menaquinone-specific isochorismate synthase: LCN96_32930.
Step 2: Isochorismate => 2-Succinyl-5-enolpyruvyl-6-hydroxy-3-cyclohexene-1-carboxylate. Isochorismate + 2-Oxoglutarate <=> 2-Succinyl-5-enolpyruvyl-6-hydroxy-3-cyclohexene-1-carboxylate + CO2 (R08165, EC 2.2.1.9). Catalysed by 2-succinyl-5-enolpyruvyl-6-hydroxy-3-cyclohexene-1-carboxylate synthase: menD (LCN96_22890).
Step 3: 2-Succinyl-5-enolpyruvyl-6-hydroxy-3-cyclohexene-1-carboxylate => (1R,6R)-6-Hydroxy-2-succinylcyclohexa-2,4-diene-1-carboxylate. Reaction R08166.
Step 4: (1R,6R)-6-Hydroxy-2-succinylcyclohexa-2,4-diene-1-carboxylate => 2-Succinylbenzoate. 2-Succinylbenzoate + H2O <=> (1R,6R)-6-Hydroxy-2-succinylcyclohexa-2,4-diene-1-carboxylate (R04031, EC 4.2.1.113). Catalysed by o-succinylbenzoate synthase: menC (LCN96_22010), LCN96_22885, menC (LCN96_28920), LCN96_40225.
Step 5: 2-Succinylbenzoate => 2-Succinylbenzoyl-CoA. ATP + 2-Succinylbenzoate + CoA <=> AMP + Diphosphate + 2-Succinylbenzoyl-CoA (R04030, EC 6.2.1.26). Catalysed by o-succinylbenzoate---CoA ligase: LCN96_22880.
Step 6: 2-Succinylbenzoyl-CoA => 1,4-Dihydroxy-2-naphthoyl-CoA. 2-Succinylbenzoyl-CoA <=> 1,4-Dihydroxy-2-naphthoyl-CoA + H2O (R07263, EC 4.1.3.36). Catalysed by naphthoate synthase: LCN96_55490.
Step 7: 1,4-Dihydroxy-2-naphthoyl-CoA => 1,4-Dihydroxy-2-naphthoate. Reaction R07262.
Step 8: 1,4-Dihydroxy-2-naphthoate + all-trans-Polyprenyl diphosphate => Demethylmenaquinol. all-trans-Polyprenyl diphosphate + 1,4-Dihydroxy-2-naphthoate <=> Demethylmenaquinol + Diphosphate + CO2 (R10757, EC 2.5.1.74). Catalysed by 1,4-dihydroxy-2-naphthoate polyprenyltransferase: LCN96_11350.
Step 9: Demethylmenaquinol => Menaquinol. Demethylmenaquinol + S-Adenosyl-L-methionine <=> Menaquinol + S-Adenosyl-L-homocysteine (R09736, EC 2.1.1.163). Catalysed by demethylmenaquinone methyltransferase / 2-methoxy-6-polyprenyl-1,4-benzoquinol methylase: LCN96_02315.

## Siroheme biosynthesis, glutamyl-tRNA => siroheme (module M00846, partly present)
Step 1: L-Glutamyl-tRNA(Glu) => (S)-4-Amino-5-oxopentanoate. Reaction R04109.
Step 2: (S)-4-Amino-5-oxopentanoate => 5-Aminolevulinate. Reaction R02272.
Step 3: 5-Aminolevulinate => Porphobilinogen. Reaction R00036 (hemB), as in step 4 of module M00121.
Step 4: Porphobilinogen => Hydroxymethylbilane. Reaction R00084 (hemC), as in step 5 of module M00121.
Step 5: Hydroxymethylbilane => Uroporphyrinogen III. Reaction R03165.
Step 6: Uroporphyrinogen III => Precorrin 2. 2 S-Adenosyl-L-methionine + Uroporphyrinogen III <=> 2 S-Adenosyl-L-homocysteine + Precorrin 2 (R03194, EC 2.1.1.107). Catalysed by uroporphyrin-III C-methyltransferase / precorrin-2 dehydrogenase / sirohydrochlorin ferrochelatase: cobA (LCN96_44085).
Step 7: Precorrin 2 => Sirohydrochlorin. Precorrin 2 + NAD+ <=> Sirohydrochlorin + NADH + H+ (R03947, EC 1.3.1.76). Catalysed by uroporphyrin-III C-methyltransferase / precorrin-2 dehydrogenase / sirohydrochlorin ferrochelatase: cobA.
Step 8: Sirohydrochlorin => Siroheme. Siroheme + 2 H+ <=> Fe2+ + Sirohydrochlorin (R02864, EC 4.99.1.4). Catalysed by uroporphyrin-III C-methyltransferase / precorrin-2 dehydrogenase / sirohydrochlorin ferrochelatase: cobA.

## Pyrimidine ribonucleotide biosynthesis, UMP => UDP/UTP,CDP/CTP (module M00052, partly present)
Step 1: UMP <=> UDP. ATP + UMP <=> ADP + UDP (R00158, EC 2.7.4.22). Catalysed by uridylate kinase: pyrH (LCN96_03575), pyrH (LCN96_09985).
Step 2: UDP <=> UTP. ATP + UDP <=> ADP + UTP (R00156, EC 2.7.4.6). Catalysed by nucleoside-diphosphate kinase: ndk.
Step 3: UTP => CTP. Reaction R00571 or R00573.
Step 4: CTP <=> CDP. ATP + CDP <=> ADP + CTP (R00570, EC 2.7.4.6). Catalysed by nucleoside-diphosphate kinase: ndk.

## Pantothenate biosynthesis, valine/L-aspartate => pantothenate (module M00119, partly present)
Step 1: L-Valine <=> 3-Methyl-2-oxobutanoic acid. L-Valine + 2-Oxoglutarate <=> 3-Methyl-2-oxobutanoic acid + L-Glutamate (R01214, EC 2.6.1.42). Catalysed by branched-chain amino acid aminotransferase: LCN96_23470, LCN96_36995, LCN96_37745, LCN96_47815, LCN96_51535.
Step 2: 3-Methyl-2-oxobutanoic acid => 2-Dehydropantoate. 5,10-Methylenetetrahydrofolate + 3-Methyl-2-oxobutanoic acid + H2O <=> Tetrahydrofolate + 2-Dehydropantoate (R01226, EC 2.1.2.11). Catalysed by 3-methyl-2-oxobutanoate hydroxymethyltransferase: panB (LCN96_16420).
Step 3: 2-Dehydropantoate => (R)-Pantoate. Reaction R02472.
Step 4: New starting compound: L-Aspartate => beta-Alanine. Reaction R00489.
Step 5: (R)-Pantoate + beta-Alanine => Pantothenate. ATP + (R)-Pantoate + beta-Alanine <=> AMP + Diphosphate + Pantothenate (R02473, EC 6.3.2.1). Catalysed by pantoate--beta-alanine ligase: panC (LCN96_55005).

## Biotin biosynthesis, BioU pathway, pimeloyl-ACP/CoA => biotin (module M00950, partly present)
Step 1: Pimeloyl-[acyl-carrier protein] => 8-Amino-7-oxononanoate. Pimeloyl-[acyl-carrier protein] + L-Alanine <=> 8-Amino-7-oxononanoate + Acyl-carrier protein + CO2 (R10124, EC 2.3.1.47). Catalysed by 8-amino-7-oxononanoate synthase: LCN96_24000.
Step 2: New starting compound: Pimeloyl-CoA => 8-Amino-7-oxononanoate. Pimeloyl-CoA + L-Alanine <=> 8-Amino-7-oxononanoate + CoA + CO2 (R03210, EC 2.3.1.47). Catalysed by 8-amino-7-oxononanoate synthase: LCN96_24000.
Step 3: 8-Amino-7-oxononanoate => 8-Amino-7-(carboxyamino)nonanoate. Reaction R12935.
Step 4: 8-Amino-7-(carboxyamino)nonanoate => Dethiobiotin. 8-Amino-7-(carboxyamino)nonanoate + ATP <=> Dethiobiotin + ADP + Orthophosphate (R12934, EC 6.3.3.3). Catalysed by dethiobiotin synthetase: bioD (LCN96_48830).
Step 5: Dethiobiotin => Biotin. Reaction R01078.

## Thiamine biosynthesis, archaea, AIR (+ NAD+) => TMP/TPP (module M00896, partly present)
Step 1: Glycine + NAD+ => ADP-5-ethyl-4-methylthiazole-2-carboxylate. Reaction R12026.
Step 2: ADP-5-ethyl-4-methylthiazole-2-carboxylate => 2-(2-Carboxy-4-methylthiazol-5-yl)ethyl phosphate. Reaction R10711.
Step 3: New starting compound: Aminoimidazole ribotide => 4-Amino-2-methyl-5-(phosphooxymethyl)pyrimidine. Aminoimidazole ribotide + S-Adenosyl-L-methionine <=> 4-Amino-2-methyl-5-(phosphooxymethyl)pyrimidine + 5'-Deoxyadenosine + L-Methionine + Formate + CO (R03472, EC 4.1.99.17). Catalysed by phosphomethylpyrimidine synthase: thiC (LCN96_08010).
Step 4: 4-Amino-2-methyl-5-(phosphooxymethyl)pyrimidine => 4-Amino-5-hydroxymethyl-2-methylpyrimidine diphosphate. ATP + 4-Amino-2-methyl-5-(phosphooxymethyl)pyrimidine <=> ADP + 4-Amino-5-hydroxymethyl-2-methylpyrimidine diphosphate (R04509, EC 2.7.4.7). Catalysed by hydroxymethylpyrimidine/phosphomethylpyrimidine kinase: thiD (LCN96_03620).
Step 5: 4-Amino-5-hydroxymethyl-2-methylpyrimidine diphosphate + 2-(2-Carboxy-4-methylthiazol-5-yl)ethyl phosphate => Thiamin monophosphate. 4-Amino-5-hydroxymethyl-2-methylpyrimidine diphosphate + 2-(2-Carboxy-4-methylthiazol-5-yl)ethyl phosphate <=> Thiamin monophosphate + Diphosphate + CO2 (R10712, EC 2.5.1.3). Catalysed by thiamine-phosphate pyrophosphorylase: thiE (LCN96_18005).
Step 6: Thiamin monophosphate => Thiamin diphosphate. Reaction R00617.

## Further reactions
Cobalt-precorrin 4 => Cobalt-precorrin 5A. Cobalt-precorrin 4 + S-Adenosyl-L-methionine <=> Cobalt-precorrin 5A + S-Adenosyl-L-homocysteine (R05810, EC 2.1.1.271). Catalysed by precorrin-4/cobalt-precorrin-4 C11-methyltransferase: cobM (LCN96_34175).
Cobalt-dihydro-precorrin 6 => Cobalt-precorrin 7. Cobalt-dihydro-precorrin 6 + S-Adenosyl-L-methionine <=> Cobalt-precorrin 7 + S-Adenosyl-L-homocysteine + CO2 (R07774, EC 2.1.1.196). Catalysed by precorrin-6B C5,15-methyltransferase / cobalt-precorrin-6B C5,C15-methyltransferase: cbiE (LCN96_34180).
Cobalt-precorrin 7 => Cobalt-precorrin 8. Cobalt-precorrin 7 + S-Adenosyl-L-methionine <=> Cobalt-precorrin 8 + S-Adenosyl-L-homocysteine (R07775, EC 2.1.1.289). Catalysed by precorrin-6B C5,15-methyltransferase / cobalt-precorrin-6B C5,C15-methyltransferase: cbiE.
Precorrin 3A => Precorrin 3B. Precorrin 3A + Oxygen + NADH + H+ <=> Precorrin 3B + NAD+ + H2O (R05217, EC 1.14.13.83). Catalysed by precorrin-3B synthase: cobG (LCN96_34155).
Precorrin 4 => Precorrin 5. S-Adenosyl-L-methionine + Precorrin 4 <=> S-Adenosyl-L-homocysteine + Precorrin 5 (R05181, EC 2.1.1.133). Catalysed by precorrin-4/cobalt-precorrin-4 C11-methyltransferase: cobM.
Precorrin 5 => Precorrin 6X. Precorrin 6X + Acetate + S-Adenosyl-L-homocysteine <=> Precorrin 5 + S-Adenosyl-L-methionine + H2O (R05219, EC 2.1.1.152). Catalysed by precorrin-6A synthase: cobF (LCN96_34330).
Precorrin 6Y => Precorrin 8X. 2 S-Adenosyl-L-methionine + Precorrin 6Y <=> 2 S-Adenosyl-L-homocysteine + Precorrin 8X + CO2 (R05149, EC 2.1.1.132). Catalysed by precorrin-6B C5,15-methyltransferase / cobalt-precorrin-6B C5,C15-methyltransferase: cbiE.
Hydrogenobyrinate a,c diamide => Cob(II)yrinate a,c diamide. Hydrogenobyrinate a,c diamide + Cobalt ion + ATP + H2O <=> Cob(II)yrinate a,c diamide + Orthophosphate + ADP + H+ (R05227, EC 6.6.1.2). Catalysed by cobaltochelatase CobN: cobN (LCN96_34150).
3-Ketoglutaryl-[acp] methyl ester => 3-Hydroxyglutaryl-[acp] methyl ester. 3-Ketoglutaryl-[acp] methyl ester + NADPH + H+ <=> 3-Hydroxyglutaryl-[acp] methyl ester + NADP+ (R10116, EC 1.1.1.100). Catalysed by 3-oxoacyl-[acyl-carrier protein] reductase: LCN96_05225, LCN96_35460, LCN96_42655, LCN96_43010.
3-Ketopimeloyl-[acp] methyl ester => 3-Hydroxypimeloyl-[acp] methyl ester. 3-Ketopimeloyl-[acp] methyl ester + NADPH + H+ <=> 3-Hydroxypimeloyl-[acp] methyl ester + NADP+ (R10120, EC 1.1.1.100). Catalysed by 3-oxoacyl-[acyl-carrier protein] reductase: LCN96_05225, LCN96_35460, LCN96_42655, LCN96_43010.
2,5-Diamino-6-(5-phospho-D-ribosylamino)pyrimidin-4(3H)-one => 5-Amino-6-(5'-phosphoribosylamino)uracil. 2,5-Diamino-6-(5-phospho-D-ribosylamino)pyrimidin-4(3H)-one + H2O <=> 5-Amino-6-(5'-phosphoribosylamino)uracil + Ammonia (R03459, EC 3.5.4.26). Catalysed by diaminohydroxyphosphoribosylaminopyrimidine deaminase / 5-amino-6-(5-phosphoribosylamino)uracil reductase: ribD (LCN96_17275), ribD (LCN96_18210).
5-Amino-6-(5'-phosphoribosylamino)uracil => 5-Amino-6-(5'-phospho-D-ribitylamino)uracil. 5-Amino-6-(5'-phospho-D-ribitylamino)uracil + NADP+ <=> 5-Amino-6-(5'-phosphoribosylamino)uracil + NADPH + H+ (R03458, EC 1.1.1.193). Catalysed by diaminohydroxyphosphoribosylaminopyrimidine deaminase / 5-amino-6-(5-phosphoribosylamino)uracil reductase: ribD.
5-Amino-6-(1-D-ribitylamino)uracil + L-3,4-Dihydroxybutan-2-one 4-phosphate => 6,7-Dimethyl-8-(D-ribityl)lumazine. 5-Amino-6-(1-D-ribitylamino)uracil + L-3,4-Dihydroxybutan-2-one 4-phosphate <=> 6,7-Dimethyl-8-(D-ribityl)lumazine + 2 H2O + Orthophosphate (R04457, EC 2.5.1.78). Catalysed by 6,7-dimethyl-8-ribityllumazine synthase: ribH (LCN96_18230).
Riboflavin => FMN. ATP + Riboflavin <=> ADP + FMN (R00549, EC 2.7.1.26). Catalysed by riboflavin kinase / FMN adenylyltransferase: LCN96_11270.
FMN => FAD. ATP + FMN <=> Diphosphate + FAD (R00161, EC 2.7.7.2). Catalysed by riboflavin kinase / FMN adenylyltransferase: LCN96_11270.
Adenylyl-[sulfur-carrier protein] => Thiocarboxy-[sulfur-carrier protein]. [Enzyme]-S-sulfanylcysteine + Adenylyl-[sulfur-carrier protein] + Reduced acceptor <=> AMP + Thiocarboxy-[sulfur-carrier protein] + [Enzyme]-cysteine + Acceptor (R07461, EC 2.8.1.4). Catalysed by tRNA uracil 4-sulfurtransferase: thiI (LCN96_17870).
2-Methoxy-6-all-trans-polyprenyl-1,4-benzoquinol => 5-Methoxy-2-methyl-3-(all-trans-polyprenyl)benzene-1,4-diol. S-Adenosyl-L-methionine + 2-Methoxy-6-all-trans-polyprenyl-1,4-benzoquinol <=> S-Adenosyl-L-homocysteine + 5-Methoxy-2-methyl-3-(all-trans-polyprenyl)benzene-1,4-diol (R09737, EC 2.1.1.201). Catalysed by demethylmenaquinone methyltransferase / 2-methoxy-6-polyprenyl-1,4-benzoquinol methylase: LCN96_02315.
Cob(II)yrinate a,c diamide => Adenosyl cobyrinate a,c diamide. 2 ATP + 2 Cob(II)yrinate a,c diamide + [Reduced NADPH---hemoprotein reductase] <=> 2 Triphosphate + 2 Adenosyl cobyrinate a,c diamide + [Oxidized NADPH---hemoprotein reductase] (R12184, EC 2.5.1.17). Catalysed by cob(I)alamin adenosyltransferase: cobO (LCN96_34140).
Adenosyl cobyrinate a,c diamide => Adenosyl cobyrinate hexaamide. Adenosyl cobyrinate a,c diamide + 4 L-Glutamine + 4 ATP + 4 H2O <=> Adenosyl cobyrinate hexaamide + 4 L-Glutamate + 4 Orthophosphate + 4 ADP (R05225, EC 6.3.5.10). Catalysed by adenosylcobyric acid synthase: LCN96_44285.
N1-(5-Phospho-alpha-D-ribosyl)-5,6-dimethylbenzimidazole => alpha-Ribazole. N1-(5-Phospho-alpha-D-ribosyl)-5,6-dimethylbenzimidazole + H2O <=> alpha-Ribazole + Orthophosphate (R04594, EC 3.1.3.73). Catalysed by ribonuclease H / adenosylcobalamin/alpha-ribazole phosphatase: LCN96_41760.
Coproporphyrinogen III => Coproporphyrin III. Coproporphyrinogen III + 3 Oxygen <=> Coproporphyrin III + 3 Hydrogen peroxide (R04178, EC 1.3.3.15). Catalysed by protoporphyrinogen/coproporphyrinogen III oxidase: hemG.
L-Tryptophan => L-Formylkynurenine. L-Tryptophan + Oxygen <=> L-Formylkynurenine (R00678, EC 1.13.11.11). Catalysed by tryptophan 2,3-dioxygenase: LCN96_23450.
3-Hydroxy-L-kynurenine => 3-Hydroxyanthranilate. 3-Hydroxy-L-kynurenine + H2O <=> 3-Hydroxyanthranilate + L-Alanine (R02668, EC 3.7.1.3). Catalysed by kynureninase: kynU (LCN96_54755).
Nicotinate D-ribonucleotide => Deamino-NAD+. ATP + Nicotinate D-ribonucleotide <=> Diphosphate + Deamino-NAD+ (R03005, EC 2.7.7.18). Catalysed by nicotinate-nucleotide adenylyltransferase: nadD (LCN96_43535).
D-Fructose 6-phosphate => D-Mannose 6-phosphate. D-Mannose 6-phosphate <=> D-Fructose 6-phosphate (R00772, EC 5.3.1.8). Catalysed by mannose-6-phosphate isomerase: manA (LCN96_30570).
D-Mannose 1-phosphate => GDP-mannose. GTP + D-Mannose 1-phosphate <=> Diphosphate + GDP-mannose (R00885, EC 2.7.7.13). Catalysed by mannose-1-phosphate guanylyltransferase: LCN96_06610.
7,8-Dihydroneopterin => 6-(Hydroxymethyl)-7,8-dihydropterin. 7,8-Dihydroneopterin <=> Glycolaldehyde + 6-(Hydroxymethyl)-7,8-dihydropterin (R03504, EC 4.1.2.25). Catalysed by 7,8-dihydroneopterin aldolase/epimerase/oxygenase: folB (LCN96_55070).
6-(Hydroxymethyl)-7,8-dihydropterin => Dihydropteroate. 6-(Hydroxymethyl)-7,8-dihydropterin + 4-Aminobenzoate <=> Dihydropteroate + H2O (R03066, EC 2.5.1.15). Catalysed by dihydropteroate synthase: folP (LCN96_55080).
6-Hydroxymethyl-7,8-dihydropterin diphosphate => Dihydropteroate. 6-Hydroxymethyl-7,8-dihydropterin diphosphate + 4-Aminobenzoate <=> Diphosphate + Dihydropteroate (R03067, EC 2.5.1.15). Catalysed by dihydropteroate synthase: folP.
Dihydropteroate => Dihydrofolate. ATP + Dihydropteroate + L-Glutamate <=> ADP + Orthophosphate + Dihydrofolate (R02237, EC 6.3.2.12, 6.3.2.17). Catalysed by dihydrofolate synthase / folylpolyglutamate synthase: LCN96_43645.
D-Glucose 1-phosphate => UDP-glucose. UTP + D-Glucose 1-phosphate <=> Diphosphate + UDP-glucose (R00289, EC 2.7.7.9). Catalysed by UTP--glucose-1-phosphate uridylyltransferase: galU (LCN96_50980).
beta-D-Glucuronoside => D-Glucuronate. H2O + beta-D-Glucuronoside <=> D-Glucuronate + Alcohol (R01478, EC 3.2.1.31). Catalysed by beta-glucuronidase: uidA (LCN96_15810).
2-Oxo-3-hydroxy-4-phosphobutanoate <=> O-Phospho-4-hydroxy-L-threonine. O-Phospho-4-hydroxy-L-threonine + 2-Oxoglutarate <=> 2-Oxo-3-hydroxy-4-phosphobutanoate + L-Glutamate (R05085, EC 2.6.1.52). Catalysed by phosphoserine aminotransferase: serC (LCN96_04285).
Pyridoxine phosphate => Pyridoxal phosphate. Pyridoxine phosphate + Oxygen <=> Hydrogen peroxide + Pyridoxal phosphate (R00278, EC 1.4.3.5). Catalysed by pyridoxamine 5'-phosphate oxidase: pdxH (LCN96_04310).
L-Glutamine => Carbamoyl phosphate. 2 ATP + L-Glutamine + HCO3- + H2O <=> 2 ADP + Orthophosphate + L-Glutamate + Carbamoyl phosphate (R00575, EC 6.3.5.5). Catalysed by carbamoyl-phosphate synthase large subunit: carB (LCN96_18120); carbamoyl-phosphate synthase small subunit: carA (LCN96_18115).
(S)-Dihydroorotate => Orotate. (S)-Dihydroorotate + NAD+ <=> Orotate + H+ + NADH (R01869, EC 1.3.1.14). Catalysed by dihydroorotate dehydrogenase electron transfer subunit: LCN96_18125.
Orotidine 5'-phosphate => UMP. Orotidine 5'-phosphate <=> UMP + CO2 (R00965, EC 4.1.1.23). Catalysed by orotidine-5'-phosphate decarboxylase: pyrF (LCN96_18135), pyrF (LCN96_37995).
(2S)-2-Phospholactate => (2S)-Lactyl-2-diphospho-5'-guanosine. (2S)-2-Phospholactate + GTP <=> (2S)-Lactyl-2-diphospho-5'-guanosine + Diphosphate (R09397, EC 2.7.7.68). Catalysed by 2-phospho-L-lactate/phosphoenolpyruvate guanylyltransferase: cofC (LCN96_47635).
(2S)-Lactyl-2-diphospho-5'-guanosine + 7,8-Didemethyl-8-hydroxy-5-deazariboflavin => Coenzyme F420-0. 7,8-Didemethyl-8-hydroxy-5-deazariboflavin + (2S)-Lactyl-2-diphospho-5'-guanosine <=> Coenzyme F420-0 + GMP (R09398, EC 2.7.8.28). Catalysed by LPPG:FO 2-phospho-L-lactate transferase: cofD (LCN96_06645).
7,8-Diaminononanoate => Dethiobiotin. ATP + 7,8-Diaminononanoate + CO2 <=> ADP + Orthophosphate + Dethiobiotin (R03182, EC 6.3.3.3). Catalysed by dethiobiotin synthetase: bioD.
6-Amino-6-deoxyfutalosine => Futalosine. 6-Amino-6-deoxyfutalosine + H2O <=> Futalosine + Ammonia (R10695, EC 3.5.4.40). Catalysed by aminodeoxyfutalosine deaminase: LCN96_36125.
Iminoaspartate => Quinolinate. Quinolinate + 2 H2O + Orthophosphate <=> Iminoaspartate + Glycerone phosphate (R04292, EC 2.5.1.72). Catalysed by quinolinate synthase: nadA (LCN96_17525).
GTP => (8S)-3',8-Cyclo-7,8-dihydroguanosine 5'-triphosphate. GTP + S-Adenosyl-L-methionine + Reduced acceptor <=> (8S)-3',8-Cyclo-7,8-dihydroguanosine 5'-triphosphate + 5'-Deoxyadenosine + L-Methionine + Acceptor (R09394, EC 4.1.99.22). Catalysed by GTP 3',8-cyclase: moaA (LCN96_35495).
(8S)-3',8-Cyclo-7,8-dihydroguanosine 5'-triphosphate => Precursor Z. (8S)-3',8-Cyclo-7,8-dihydroguanosine 5'-triphosphate + H2O <=> Precursor Z + Diphosphate (R11372, EC 4.6.1.17). Catalysed by cyclic pyranopterin monophosphate synthase: moaC (LCN96_50970).
3-Aminopropanal => beta-Alanine. 3-Aminopropanal + NAD+ + H2O <=> beta-Alanine + NADH + H+ (R00904, EC 1.2.1.3). Catalysed by aldehyde dehydrogenase (NAD+): LCN96_03135, LCN96_27025, LCN96_33455, LCN96_43835, LCN96_47415.
Tetrahydrofolate => 5,10-Methylenetetrahydrofolate. 5,10-Methylenetetrahydrofolate + Glycine + H2O <=> Tetrahydrofolate + L-Serine (R00945, EC 2.1.2.1). Catalysed by glycine hydroxymethyltransferase: LCN96_08935, LCN96_17230, LCN96_40935.
L-Glutamate => gamma-L-Glutamyl-L-cysteine. ATP + L-Glutamate + L-Cysteine <=> ADP + Orthophosphate + gamma-L-Glutamyl-L-cysteine (R00894, EC 6.3.2.2). Catalysed by glutamate---cysteine ligase: egtA (LCN96_14300).
D-Ribose 5-phosphate + D-Glyceraldehyde 3-phosphate + L-Glutamine => Pyridoxal phosphate. D-Ribose 5-phosphate + D-Glyceraldehyde 3-phosphate + L-Glutamine <=> Pyridoxal phosphate + L-Glutamate + 3 H2O + Orthophosphate (R10089, EC 4.3.3.6). Catalysed by pyridoxal 5'-phosphate synthase pdxS subunit: pdxS (LCN96_36945); pyridoxal 5'-phosphate synthase pdxT subunit: pdxT (LCN96_36920).
7,8-Dihydroneopterin 3'-triphosphate => 7,8-Dihydroneopterin. 7,8-Dihydroneopterin 3'-triphosphate + 3 H2O <=> 7,8-Dihydroneopterin + 3 Orthophosphate (R04620, EC 3.1.3.1). Catalysed by alkaline phosphatase D: LCN96_19985, LCN96_33800, LCN96_38135.
Phylloquinone => Phylloquinol. Phylloquinone + NADH + H+ <=> Phylloquinol + NAD+ (R03816, EC 1.6.5.2). Catalysed by NAD(P)H dehydrogenase (quinone): wrbA (LCN96_00440); NAD(P)H dehydrogenase (quinone): LCN96_18045, LCN96_46915.
Heme => Heme O. Heme + H2O + trans,trans-Farnesyl diphosphate <=> Heme O + Diphosphate (R07411, EC 2.5.1.141). Catalysed by heme o synthase: LCN96_36075.
Heme O => Heme A. Heme O + H2O + 2 Acceptor <=> Heme A + 2 Reduced acceptor (R07412, EC 1.17.99.9). Catalysed by heme a synthase: LCN96_36055.
GTP => 7,8-Dihydroneopterin 3'-triphosphate. GTP + H2O <=> 7,8-Dihydroneopterin 3'-triphosphate + Formate (R00424, EC 3.5.4.16). Catalysed by GTP cyclohydrolase IA: folE (LCN96_29690), folE (LCN96_55085).
4-Methyl-5-(2-phosphooxyethyl)thiazole + 4-Amino-5-hydroxymethyl-2-methylpyrimidine diphosphate => Thiamin monophosphate. 4-Amino-5-hydroxymethyl-2-methylpyrimidine diphosphate + 4-Methyl-5-(2-phosphooxyethyl)thiazole <=> Diphosphate + Thiamin monophosphate (R03223, EC 2.5.1.3). Catalysed by thiamine-phosphate pyrophosphorylase: thiE.
Menaquinone => Menaquinol. Menaquinone + H+ + NADH <=> Menaquinol + NAD+ (R02964, EC 1.6.5.2). Catalysed by NAD(P)H dehydrogenase (quinone): wrbA; NAD(P)H dehydrogenase (quinone): LCN96_18045, LCN96_46915.
Tetrahydrofolate <=> THF-L-glutamate. ATP + Tetrahydrofolate + L-Glutamate <=> ADP + Orthophosphate + THF-L-glutamate (R00942, EC 6.3.2.17). Catalysed by dihydrofolate synthase / folylpolyglutamate synthase: LCN96_43645.
Thiamine => 5-(2-Hydroxyethyl)-4-methylthiazole + 4-Amino-5-hydroxymethyl-2-methylpyrimidine. Thiamine + H2O <=> 4-Amino-5-hydroxymethyl-2-methylpyrimidine + 5-(2-Hydroxyethyl)-4-methylthiazole + H+ (R02133, EC 3.5.99.2). Catalysed by thiaminase (transcriptional activator TenA): LCN96_00710, LCN96_03615, LCN96_42045.
4-Amino-5-hydroxymethyl-2-methylpyrimidine => 4-Amino-2-methyl-5-(phosphooxymethyl)pyrimidine. ATP + 4-Amino-5-hydroxymethyl-2-methylpyrimidine <=> ADP + 4-Amino-2-methyl-5-(phosphooxymethyl)pyrimidine (R03471, EC 2.7.1.49). Catalysed by hydroxymethylpyrimidine/phosphomethylpyrimidine kinase: thiD.
Enzyme N6-(dihydrolipoyl)lysine <=> Enzyme N6-(lipoyl)lysine. Enzyme N6-(dihydrolipoyl)lysine + NAD+ <=> Enzyme N6-(lipoyl)lysine + NADH + H+ (R07618, EC 1.8.1.4). Catalysed by dihydrolipoyl dehydrogenase: lpdA (LCN96_15665), lpdA (LCN96_17420), lpdA (LCN96_52985).
L-Methionine => S-Adenosyl-L-methionine. Orthophosphate + Diphosphate + S-Adenosyl-L-methionine <=> ATP + L-Methionine + H2O (R00177, EC 2.5.1.6). Catalysed by S-adenosylmethionine synthetase: metK (LCN96_18165).
Cob(I)alamin => Cobamide coenzyme. ATP + Cob(I)alamin <=> Triphosphate + Cobamide coenzyme (R01492, EC 2.5.1.17). Catalysed by cob(I)alamin adenosyltransferase: cobO.
3-(4-Hydroxyphenyl)pyruvate => Homogentisate. 3-(4-Hydroxyphenyl)pyruvate + Oxygen <=> Homogentisate + CO2 (R02521, EC 1.13.11.27). Catalysed by 4-hydroxyphenylpyruvate dioxygenase: hppD (LCN96_50205).
L-Cysteine => [Enzyme]-S-sulfanylcysteine. [Enzyme]-cysteine + L-Cysteine <=> [Enzyme]-S-sulfanylcysteine + L-Alanine (R07460, EC 2.8.1.7). Catalysed by cysteine desulfurase: LCN96_14810, LCN96_17550, LCN96_48065, dndA (LCN96_51220).
THF-polyglutamate <=> THF-polyglutamate. ATP + THF-polyglutamate(n) + L-Glutamate <=> ADP + Orthophosphate + THF-polyglutamate(n+1) (R04241, EC 6.3.2.17). Catalysed by dihydrofolate synthase / folylpolyglutamate synthase: LCN96_43645.

## Other genes on the map
folK (LCN96_55065): 2-amino-4-hydroxy-6-hydroxymethyldihydropteridine diphosphokinase [K00950; EC 2.7.6.3]

## Modules complete in this genome
Adenine ribonucleotide biosynthesis, IMP => ADP,ATP (M00049)
Coenzyme A biosynthesis, pantothenate => CoA (M00120)
Heme biosynthesis, plants and bacteria, glutamate => heme (M00121)
Lipoic acid biosynthesis, plants and bacteria, octanoyl-ACP => dihydrolipoyl-E2/H (M00881)
Pyridoxal phosphate biosynthesis, R5P + glyceraldehyde-3P + glutamine => pyridoxal-P (M00916)
